Pathway: Selenocompound metabolism - Staphylococcus aureus subsp. aureus ST228/16035 (MRSA)
KEGG pathway sauq00450
Organism: Staphylococcus aureus subsp. aureus ST228/16035 (MRSA) (Prokaryotes > Bacteria > Bacilli > Staphylococcus)
Derived from the reference map by orthology, which does not show that the pathway is active here.
Only part of this genome's gene assignments is listed here.
Class: Metabolism > Metabolism of other amino acids

## Reactions
  L-Selenocysteine => L-Alanine + Hydrogen selenide. L-Selenocysteine + Reduced acceptor <=> Hydrogen selenide + L-Alanine + Acceptor (R03599, EC 4.4.1.16). Catalysed by cysteine desulfurase / selenocysteine lyase: sufS (SAI4T8_1006410).
  L-Selenocysteine => L-Selenocystathionine. O-Phosphorylhomoserine + L-Selenocysteine <=> L-Selenocystathionine + Orthophosphate (R04944, EC 2.5.1.48). Catalysed by cystathionine gamma-synthase: SAI4T8_1002770.
  L-Selenocystathionine => Selenohomocysteine. L-Selenocystathionine + H2O <=> Selenohomocysteine + Ammonia + Pyruvate (R04941, EC 4.4.1.13). Catalysed by cysteine-S-conjugate beta-lyase: SAI4T8_1002760.
  Selenohomocysteine => L-Selenomethionine. Selenohomocysteine + 5-Methyltetrahydropteroyltri-L-glutamate <=> L-Selenomethionine + Tetrahydropteroyltri-L-glutamate (R09365, EC 2.1.1.13, 2.1.1.14). Catalysed by 5-methyltetrahydropteroyltriglutamate--homocysteine methyltransferase: metE (SAI4T8_1002740); methionine synthase / methylenetetrahydrofolate reductase (NADH): SAI4T8_1002750.
  L-Selenomethionine => Selenomethionyl-tRNA(Met). ATP + L-Selenomethionine + tRNA(Met) <=> AMP + Diphosphate + Selenomethionyl-tRNA(Met) (R04773, EC 6.1.1.10). Catalysed by methionyl-tRNA synthetase: metS (SAI4T8_1003640).
  L-Selenocysteine => L-Selenocystathionine. O-Succinyl-L-homoserine + L-Selenocysteine <=> L-Selenocystathionine + Succinate (R04946, EC 2.5.1.48). Catalysed by cystathionine gamma-synthase: SAI4T8_1002770.
  Selenite => Hydrogen selenide. Hydrogen selenide + 3 NADP+ + 3 H2O <=> Selenite + 3 NADPH + 5 H+ (R03596, EC 1.8.1.9). Catalysed by thioredoxin reductase (NADPH): trxB (SAI4T8_1005970).
  Methylselenic acid => Methaneselenol. 2 NADPH + 2 H+ + Methylselenic acid <=> 2 NADP+ + 2 H2O + Methaneselenol (R09372, EC 1.8.1.9). Catalysed by thioredoxin reductase (NADPH): trxB.
